KBase model GCF_000006845.1: Oxidative Phosphorylation
Organism: Neisseria gonorrhoeae FA 1090
5 reactions and 9 genes.
The model file names no subsystems; reactions are grouped by the subsystem or pathway that their identifiers have in BiGG, VMH, KEGG or MetaCyc, so a group may be only a fragment of its pathway.

reaction | equation | compartment | EC | gene rule | PMID
succinate dehyrdogenase | FADH2 + Ubiquinone-8 => FAD + H+ + Ubiquinol-8 | cytosol | - | (NGO0921 and NGO0920) or NGO0923 or NGO0922 | -
NAD(P) transhydrogenase | NADH [cytosol] + NADP [cytosol] + 2 H+ [extracellular space] <=> NAD [cytosol] + NADPH [cytosol] + 2 H+ [cytosol] | several | 1.6.1.1 | NGO1472 and NGO1470 | -
lactate oxidation | L-Lactate + Ubiquinone-8 => Pyruvate + Ubiquinol-8 | cytosol | 1.1.2.3 | NGO0639 | -
L-Lactate dehydrogenase (menaquinone) | L-Lactate + Menaquinone 8 => Pyruvate + Menaquinol 8 | cytosol | 1.1.2.3 | NGO0639 | -
cytochrome oxidase bd (menaquinol-8: 2 protons) | 0.5 O2 [cytosol] + 2 H+ [cytosol] + Menaquinol 8 [cytosol] => H2O [cytosol] + 2 H+ [extracellular space] + Menaquinone 8 [cytosol] | several | - | NGO2030 or NGO2029 or NGO0923 | -

Genes: NGO0921, NGO0920, NGO0923, NGO0922, NGO1472, NGO1470, NGO0639, NGO2030, NGO2029